SRR9220259.asm1 (Gibbons-Lab/2021_microbiome_course_data): Glycerophospholipid metabolism (part 2 of 2)
Organism: an organism or community that the file does not name
161 reactions and 29 genes.
The model file names no subsystems; reactions are grouped by the subsystem or pathway that their identifiers have in BiGG, VMH, KEGG or MetaCyc, so a group may be only a fragment of its pathway.

83. Lysophospholipase L2 (2-acylglycerophosphoglycerol, n-C16:1) (LPLIPAL2G161)
   2-Acyl-sn-glycero-3-phosphoglycerol (n-C16:1) + H2O => Glycerophosphoglycerol + H+ + Hexadecenoate (n-C16:1)  (cytosol)
   Genes: k141_78_57

84. Phosphatidylglycerol phosphate phosphatase (periplasm, n-C14:0) (PGPP120pp), EC 3.1.3.27
   H2O + Phosphatidylglycerophosphate (didodecanoyl, n-C12:0) => Phosphatidylglycerol (didodecanoyl, n-C12:0) + Phosphate  (periplasm)
   Genes: k141_216_24 or k141_249_29

85. Cardiolipin synthase (periplasmic, n-C12:0) (CLPNS120pp)
   2 Phosphatidylglycerol (didodecanoyl, n-C12:0) <=> Cardiolipin (tetradodecanoyl, n-C12:0) + Glycerol  (periplasm)
   Genes: k141_13_38 or k141_190_92 or k141_195_98

86. Cardiolipin hydrolase (periplasm, n-C12:0) (CLPNH120pp)
   Cardiolipin (tetradodecanoyl, n-C12:0) + H2O => H+ + 1,2-didodecanoyl-sn-glycerol 3-phosphate + Phosphatidylglycerol (didodecanoyl, n-C12:0)  (periplasm)

87. Phospholipase A1 (phosphatidate, n-C12:0) (periplasm) (PLIPA1A120pp), EC 3.1.1.32
   H2O + 1,2-didodecanoyl-sn-glycerol 3-phosphate => 2-dodecanoyl-sn-glycerol 3-phosphate + Dodecanoate (n-C12:0)  (periplasm)
   Genes: k141_78_53

88. Phospholipase A2 (phosphatidate, n-C12:0) (periplasm) (PLIPA2A120pp), EC 3.1.1.4
   H2O + 1,2-didodecanoyl-sn-glycerol 3-phosphate => 1-dodecanoyl-sn-glycerol 3-phosphate + Dodecanoate (n-C12:0) + H+  (periplasm)
   Genes: k141_78_53

89. Lysophospholipase L1 (2-acylglycerophosphotidate, n-C12:0) (periplasm) (LPLIPAL1A120pp), EC 3.1.1.5
   1-dodecanoyl-sn-glycerol 3-phosphate + H2O => Dodecanoate (n-C12:0) + Glycerol 3-phosphate + H+  (periplasm)
   Genes: k141_200_14

90. Phospholipase A1 (phosphatidylglycerol, n-C12:0) (periplasm) (PLIPA1G120pp)
   H2O + Phosphatidylglycerol (didodecanoyl, n-C12:0) => 2-Acyl-sn-glycero-3-phosphoglycerol (n-C12:0) + Dodecanoate (n-C12:0) + H+  (periplasm)
   Genes: k141_78_53

91. Phospholipase A2 (phosphatidylglycerol, n-C12:0) (periplasm) (PLIPA2G120pp)
   H2O + Phosphatidylglycerol (didodecanoyl, n-C12:0) => 1-Acyl-sn-glycero-3-phosphoglycerol (n-C12:0) + Dodecanoate (n-C12:0) + H+  (periplasm)
   Genes: k141_78_53

92. Lysophospholipase L1 (2-acylglycerophosphoglycerol, n-C12:0) (periplasm) (LPLIPAL1G120pp)
   1-Acyl-sn-glycero-3-phosphoglycerol (n-C12:0) + H2O => Dodecanoate (n-C12:0) + Glycerophosphoglycerol + H+  (periplasm)
   Genes: k141_200_14

93. Glycerophosphodiester phosphodiesterase (Glycerophosphoglycerol) (GPDDA4pp), EC 3.1.4.46
   Glycerophosphoglycerol + H2O => Glycerol 3-phosphate + Glycerol + H+  (periplasm)
   Genes: k141_96_53

94. Cardiolipin synthase (periplasmic, n-C14:0) (CLPNS140pp)
   2 Phosphatidylglycerol (ditetradecanoyl, n-C14:0) <=> Cardiolipin (tetratetradecanoyl, n-C14:0) + Glycerol  (periplasm)
   Genes: k141_13_38 or k141_190_92 or k141_195_98

95. Cardiolipin hydrolase (periplasm, n-C14:0) (CLPNH140pp)
   Cardiolipin (tetratetradecanoyl, n-C14:0) + H2O => H+ + 1,2-ditetradecanoyl-sn-glycerol 3-phosphate + Phosphatidylglycerol (ditetradecanoyl, n-C14:0)  (periplasm)

96. Phosphatidate phosphatase (periplasmic, n-C14:0) (PAPA140pp)
   H2O + 1,2-ditetradecanoyl-sn-glycerol 3-phosphate => 1,2-Diacyl-sn-glycerol (ditetradecanoyl, n-C14:0) + Phosphate  (periplasm)
   Genes: k141_216_24

97. Phospholipase A1 (phosphatidylglycerol, n-C14:0) (periplasm) (PLIPA1G140pp)
   H2O + Phosphatidylglycerol (ditetradecanoyl, n-C14:0) => 2-Acyl-sn-glycero-3-phosphoglycerol (n-C14:0) + H+ + Tetradecanoate (n-C14:0)  (periplasm)
   Genes: k141_78_53

98. Cardiolipin synthase (periplasmic, n-C14:1) (CLPNS141pp)
   2 Phosphatidylglycerol (ditetradec-7-enoyl, n-C14:1) <=> Cardiolipin (tetratetradec-7-enoyl, n-C14:1) + Glycerol  (periplasm)
   Genes: k141_13_38 or k141_190_92 or k141_195_98

99. Cardiolipin hydrolase (periplasm, n-C14:1) (CLPNH141pp)
   Cardiolipin (tetratetradec-7-enoyl, n-C14:1) + H2O => H+ + 1,2-ditetradec-7-enoyl-sn-glycerol 3-phosphate + Phosphatidylglycerol (ditetradec-7-enoyl, n-C14:1)  (periplasm)

100. Phospholipase A1 (phosphatidate, n-C14:1) (periplasm) (PLIPA1A141pp), EC 3.1.1.32
   H2O + 1,2-ditetradec-7-enoyl-sn-glycerol 3-phosphate => 2-tetradec-7-enoyl-sn-glycerol 3-phosphate + Tetradecenoate (n-C14:1)  (periplasm)
   Genes: k141_78_53

101. Phospholipase A2 (phosphatidate, n-C14:1) (periplasm) (PLIPA2A141pp), EC 3.1.1.4
   H2O + 1,2-ditetradec-7-enoyl-sn-glycerol 3-phosphate => 1-tetradec-7-enoyl-sn-glycerol 3-phosphate + H+ + Tetradecenoate (n-C14:1)  (periplasm)
   Genes: k141_78_53

102. Lysophospholipase L1 (2-acylglycerophosphotidate, n-C14:1) (periplasm) (LPLIPAL1A141pp), EC 3.1.1.5
   1-tetradec-7-enoyl-sn-glycerol 3-phosphate + H2O => Glycerol 3-phosphate + H+ + Tetradecenoate (n-C14:1)  (periplasm)
   Genes: k141_200_14

103. Phospholipase A1 (phosphatidylglycerol, n-C14:1) (periplasm) (PLIPA1G141pp)
   H2O + Phosphatidylglycerol (ditetradec-7-enoyl, n-C14:1) => 2-Acyl-sn-glycero-3-phosphoglycerol (n-C14:1) + H+ + Tetradecenoate (n-C14:1)  (periplasm)
   Genes: k141_78_53

104. Phospholipase A2 (phosphatidylglycerol, n-C14:1) (periplasm) (PLIPA2G141pp)
   H2O + Phosphatidylglycerol (ditetradec-7-enoyl, n-C14:1) => 1-Acyl-sn-glycero-3-phosphoglycerol (n-C14:1) + H+ + Tetradecenoate (n-C14:1)  (periplasm)
   Genes: k141_78_53

105. Lysophospholipase L1 (2-acylglycerophosphoglycerol, n-C14:1) (periplasm) (LPLIPAL1G141pp)
   1-Acyl-sn-glycero-3-phosphoglycerol (n-C14:1) + H2O => Glycerophosphoglycerol + H+ + Tetradecenoate (n-C14:1)  (periplasm)
   Genes: k141_200_14

106. Cardiolipin synthase (periplasmic, n-C16:0) (CLPNS160pp)
   2 Phosphatidylglycerol (dihexadecanoyl, n-C16:0) <=> Cardiolipin (tetrahexadecanoyl, n-C16:0) + Glycerol  (periplasm)
   Genes: k141_13_38 or k141_190_92 or k141_195_98

107. Cardiolipin hydrolase (periplasm, n-C16:0) (CLPNH160pp)
   Cardiolipin (tetrahexadecanoyl, n-C16:0) + H2O => H+ + 1,2-dihexadecanoyl-sn-glycerol 3-phosphate + Phosphatidylglycerol (dihexadecanoyl, n-C16:0)  (periplasm)

108. Phosphatidate phosphatase (periplasmic, n-C16:0) (PAPA160pp), EC 3.1.3.4
   H2O + 1,2-dihexadecanoyl-sn-glycerol 3-phosphate => 1,2-Diacyl-sn-glycerol (dihexadecanoyl, n-C16:0) + Phosphate  (periplasm)
   Genes: k141_216_24

109. Phospholipase A1 (phosphatidylglycerol, n-C16:0) (periplasm) (PLIPA1G160pp)
   H2O + Phosphatidylglycerol (dihexadecanoyl, n-C16:0) => 2-Acyl-sn-glycero-3-phosphoglycerol (n-C16:0) + H+ + Hexadecanoate (n-C16:0)  (periplasm)
   Genes: k141_78_53

110. Cardiolipin synthase (periplasmic, n-C16:1) (CLPNS161pp)
   2 Phosphatidylglycerol (dihexadec-9-enoyl, n-C16:1) <=> Cardiolipin (tetrahexadec-9-enoyl, n-C16:1) + Glycerol  (periplasm)
   Genes: k141_13_38 or k141_190_92 or k141_195_98

111. Cardiolipin hydrolase (periplasm, n-C16:1) (CLPNH161pp)
   Cardiolipin (tetrahexadec-9-enoyl, n-C16:1) + H2O => H+ + 1,2-dihexadec-9-enoyl-sn-glycerol 3-phosphate + Phosphatidylglycerol (dihexadec-9-enoyl, n-C16:1)  (periplasm)

112. Phospholipase A1 (phosphatidate, n-C16:1) (periplasm) (PLIPA1A161pp)
   H2O + 1,2-dihexadec-9-enoyl-sn-glycerol 3-phosphate => 2-hexadec-9-enoyl-sn-glycerol 3-phosphate + Hexadecenoate (n-C16:1)  (periplasm)
   Genes: k141_78_53

113. Phospholipase A2 (phosphatidate, n-C16:1) (periplasm) (PLIPA2A161pp)
   H2O + 1,2-dihexadec-9-enoyl-sn-glycerol 3-phosphate => 1-hexadec-9-enoyl-sn-glycerol 3-phosphate + H+ + Hexadecenoate (n-C16:1)  (periplasm)
   Genes: k141_78_53

114. Lysophospholipase L1 (2-acylglycerophosphotidate, n-C16:1) (periplasm) (LPLIPAL1A161pp)
   1-hexadec-9-enoyl-sn-glycerol 3-phosphate + H2O => Glycerol 3-phosphate + H+ + Hexadecenoate (n-C16:1)  (periplasm)
   Genes: k141_200_14

115. Phospholipase A1 (phosphatidylglycerol, n-C16:1) (periplasm) (PLIPA1G161pp)
   H2O + Phosphatidylglycerol (dihexadec-9-enoyl, n-C16:1) => 2-Acyl-sn-glycero-3-phosphoglycerol (n-C16:1) + H+ + Hexadecenoate (n-C16:1)  (periplasm)
   Genes: k141_78_53

116. Phospholipase A2 (phosphatidylglycerol, n-C16:1) (periplasm) (PLIPA2G161pp)
   H2O + Phosphatidylglycerol (dihexadec-9-enoyl, n-C16:1) => 1-Acyl-sn-glycero-3-phosphoglycerol (n-C16:1) + H+ + Hexadecenoate (n-C16:1)  (periplasm)
   Genes: k141_78_53

117. Lysophospholipase L1 (2-acylglycerophosphoglycerol, n-C16:1) (periplasm) (LPLIPAL1G161pp)
   1-Acyl-sn-glycero-3-phosphoglycerol (n-C16:1) + H2O => Glycerophosphoglycerol + H+ + Hexadecenoate (n-C16:1)  (periplasm)
   Genes: k141_200_14

118. Cardiolipin synthase (periplasmic, n-C18:0) (CLPNS180pp)
   2 Phosphatidylglycerol (dioctadecanoyl, n-C18:0) <=> Cardiolipin (tetraoctadecanoyl, n-C18:0) + Glycerol  (periplasm)
   Genes: k141_13_38 or k141_190_92 or k141_195_98

119. Cardiolipin hydrolase (periplasm, n-C18:0) (CLPNH180pp)
   Cardiolipin (tetraoctadecanoyl, n-C18:0) + H2O => H+ + 1,2-dioctadecanoyl-sn-glycerol 3-phosphate + Phosphatidylglycerol (dioctadecanoyl, n-C18:0)  (periplasm)

120. Phosphatidate phosphatase (periplasmic, n-C18:0) (PAPA180pp)
   H2O + 1,2-dioctadecanoyl-sn-glycerol 3-phosphate => 1,2-Diacyl-sn-glycerol (dioctadecanoyl, n-C18:0) + Phosphate  (periplasm)
   Genes: k141_216_24

121. Phospholipase A1 (phosphatidylglycerol, n-C18:0) (periplasm) (PLIPA1G180pp)
   H2O + Phosphatidylglycerol (dioctadecanoyl, n-C18:0) => 2-Acyl-sn-glycero-3-phosphoglycerol (n-C18:0) + H+ + Octadecanoate (n-C18:0)  (periplasm)
   Genes: k141_78_53

122. Cardiolipin synthase (periplasmic, n-C18:1) (CLPNS181pp)
   2 Phosphatidylglycerol (dioctadec-11-enoyl, n-C18:1) <=> Cardiolipin (tetraoctadec-11-enoyl, n-C18:1) + Glycerol  (periplasm)
   Genes: k141_13_38 or k141_190_92 or k141_195_98

123. Cardiolipin hydrolase (periplasm, n-C18:1) (CLPNH181pp)
   Cardiolipin (tetraoctadec-11-enoyl, n-C18:1) + H2O => H+ + 1,2-dioctadec-11-enoyl-sn-glycerol 3-phosphate + Phosphatidylglycerol (dioctadec-11-enoyl, n-C18:1)  (periplasm)

124. Phosphatidate phosphatase (periplasmic, n-C18:1) (PAPA181pp)
   H2O + 1,2-dioctadec-11-enoyl-sn-glycerol 3-phosphate => 1,2-Diacyl-sn-glycerol (dioctadec-11-enoyl, n-C18:1) + Phosphate  (periplasm)
   Genes: k141_216_24

125. Phospholipase A1 (phosphatidylglycerol, n-C18:1) (periplasm) (PLIPA1G181pp)
   H2O + Phosphatidylglycerol (dioctadec-11-enoyl, n-C18:1) => 2-Acyl-sn-glycero-3-phosphoglycerol (n-C18:1) + H+ + Octadecenoate (n-C18:1)  (periplasm)
   Genes: k141_78_53

126. Phosphatidylglycerol phosphate phosphatase (periplasm, n-C14:0) (PGPP140pp)
   H2O + Phosphatidylglycerophosphate (ditetradecanoyl, n-C14:0) => Phosphatidylglycerol (ditetradecanoyl, n-C14:0) + Phosphate  (periplasm)
   Genes: k141_216_24 or k141_249_29

127. Phosphatidylglycerol phosphate phosphatase (periplasm, n-C14:1) (PGPP141pp)
   H2O + Phosphatidylglycerophosphate (ditetradec-7-enoyl, n-C14:1) => Phosphatidylglycerol (ditetradec-7-enoyl, n-C14:1) + Phosphate  (periplasm)
   Genes: k141_216_24 or k141_249_29

128. Phosphatidylglycerol phosphate phosphatase (periplasm, n-C16:0) (PGPP160pp), EC 3.1.3.27
   H2O + Phosphatidylglycerophosphate (dihexadecanoyl, n-C16:0) => Phosphatidylglycerol (dihexadecanoyl, n-C16:0) + Phosphate  (periplasm)
   Genes: k141_216_24 or k141_249_29

129. Phosphatidylglycerol phosphate phosphatase (periplasm, n-C16:1) (PGPP161pp), EC 3.1.3.27
   H2O + Phosphatidylglycerophosphate (dihexadec-9-enoyl, n-C16:1) => Phosphatidylglycerol (dihexadec-9-enoyl, n-C16:1) + Phosphate  (periplasm)
   Genes: k141_216_24 or k141_249_29

130. Phosphatidylglycerol phosphate phosphatase (periplasm, n-C18:0) (PGPP180pp), EC 3.1.3.27
   H2O + Phosphatidylglycerophosphate (dioctadecanoyl, n-C18:0) => Phosphatidylglycerol (dioctadecanoyl, n-C18:0) + Phosphate  (periplasm)
   Genes: k141_216_24 or k141_249_29

131. Phosphatidylglycerol phosphate phosphatase (periplasm, n-C18:1) (PGPP181pp), EC 3.1.3.27
   H2O + Phosphatidylglycerophosphate (dioctadec-11-enoyl, n-C18:1) => Phosphatidylglycerol (dioctadec-11-enoyl, n-C18:1) + Phosphate  (periplasm)
   Genes: k141_216_24 or k141_249_29

132. Phospholipase A1 (phosphatidylethanolamine, n-C12:0) (periplasm) (PLIPA1E120pp)
   H2O + Phosphatidylethanolamine (didodecanoyl, n-C12:0) => 2-Acyl-sn-glycero-3-phosphoethanolamine (n-C12:0) + Dodecanoate (n-C12:0) + H+  (periplasm)
   Genes: k141_78_53

133. Phospholipase A1 (phosphatidylethanolamine, n-C14:0) (periplasm) (PLIPA1E140pp)
   H2O + Phosphatidylethanolamine (ditetradecanoyl, n-C14:0) => 2-Acyl-sn-glycero-3-phosphoethanolamine (n-C14:0) + H+ + Tetradecanoate (n-C14:0)  (periplasm)
   Genes: k141_78_53

134. Phospholipase A1 (phosphatidylethanolamine, n-C14:1) (periplasm) (PLIPA1E141pp)
   H2O + Phosphatidylethanolamine (ditetradec-7-enoyl, n-C14:1) => 2-Acyl-sn-glycero-3-phosphoethanolamine (n-C14:1) + H+ + Tetradecenoate (n-C14:1)  (periplasm)
   Genes: k141_78_53

135. Phospholipase A1 (phosphatidylethanolamine, n-C16:0) (periplasm) (PLIPA1E160pp), EC 3.1.1.32
   H2O + Phosphatidylethanolamine (dihexadecanoyl, n-C16:0) => 2-Acyl-sn-glycero-3-phosphoethanolamine (n-C16:0) + H+ + Hexadecanoate (n-C16:0)  (periplasm)
   Genes: k141_78_53

136. Phospholipase A1 (phosphatidylethanolamine, n-C16:1) (periplasm) (PLIPA1E161pp)
   H2O + Phosphatidylethanolamine (dihexadec-9enoyl, n-C16:1) => 2-Acyl-sn-glycero-3-phosphoethanolamine (n-C16:1) + H+ + Hexadecenoate (n-C16:1)  (periplasm)
   Genes: k141_78_53

137. Phospholipase A1 (phosphatidylethanolamine, n-C18:0) (periplasm) (PLIPA1E180pp), EC 3.1.1.32
   H2O + Phosphatidylethanolamine (dioctadecanoyl, n-C18:0) => 2-Acyl-sn-glycero-3-phosphoethanolamine (n-C18:0) + H+ + Octadecanoate (n-C18:0)  (periplasm)
   Genes: k141_78_53

138. Phospholipase A1 (phosphatidylethanolamine, n-C18:1) (periplasm) (PLIPA1E181pp)
   H2O + Phosphatidylethanolamine (dioctadec-11-enoyl, n-C18:1) => 2-Acyl-sn-glycero-3-phosphoethanolamine (n-C18:1) + H+ + Octadecenoate (n-C18:1)  (periplasm)
   Genes: k141_78_53

139. Phospholipase A2 (phosphatidylethanolamine, n-C12:0) (periplasm) (PLIPA2E120pp)
   H2O + Phosphatidylethanolamine (didodecanoyl, n-C12:0) => 1-Acyl-sn-glycero-3-phosphoethanolamine (n-C12:0) + Dodecanoate (n-C12:0) + H+  (periplasm)
   Genes: k141_78_53

140. Lysophospholipase L1 (2-acylglycerophosphoethanolamine, n-C12:0) (periplasm) (LPLIPAL1E120pp)
   1-Acyl-sn-glycero-3-phosphoethanolamine (n-C12:0) + H2O => Dodecanoate (n-C12:0) + Sn-Glycero-3-phosphoethanolamine + H+  (periplasm)
   Genes: k141_200_14

141. Glycerophosphodiester phosphodiesterase (Glycerophosphoethanolamine) (GPDDA2pp), EC 3.1.4.2, 3.1.4.46
   Sn-Glycero-3-phosphoethanolamine + H2O => Ethanolamine + Glycerol 3-phosphate + H+  (periplasm)
   Genes: k141_96_53

142. Phospholipase A2 (phosphatidylethanolamine, n-C14:1) (periplasm) (PLIPA2E141pp)
   H2O + Phosphatidylethanolamine (ditetradec-7-enoyl, n-C14:1) => 1-Acyl-sn-glycero-3-phosphoethanolamine (n-C14:1) + H+ + Tetradecenoate (n-C14:1)  (periplasm)
   Genes: k141_78_53

143. Lysophospholipase L1 (2-acylglycerophosphoethanolamine, n-C14:1) (periplasm) (LPLIPAL1E141pp)
   1-Acyl-sn-glycero-3-phosphoethanolamine (n-C14:1) + H2O => Sn-Glycero-3-phosphoethanolamine + H+ + Tetradecenoate (n-C14:1)  (periplasm)
   Genes: k141_200_14

144. Phospholipase A2 (phosphatidylethanolamine, n-C16:1) (periplasm) (PLIPA2E161pp)
   H2O + Phosphatidylethanolamine (dihexadec-9enoyl, n-C16:1) => 1-Acyl-sn-glycero-3-phosphoethanolamine (n-C16:1) + H+ + Hexadecenoate (n-C16:1)  (periplasm)
   Genes: k141_78_53

145. Lysophospholipase L1 (2-acylglycerophosphoethanolamine, n-C16:1) (periplasm) (LPLIPAL1E161pp)
   1-Acyl-sn-glycero-3-phosphoethanolamine (n-C16:1) + H2O => Sn-Glycero-3-phosphoethanolamine + H+ + Hexadecenoate (n-C16:1)  (periplasm)
   Genes: k141_200_14

146. CDP-Diacylglycerol pyrophostatase (n-C14:0) (CDAPPA140), EC 3.6.1.26
   CDP-1,2-ditetradecanoylglycerol + H2O => CMP + 2 H+ + 1,2-ditetradecanoyl-sn-glycerol 3-phosphate  (cytosol)
   Genes: k141_7_20

147. CDP-diacylglycerol synthetase (n-C14:0) (DASYN140), EC 2.7.7.41
   CTP + H+ + 1,2-ditetradecanoyl-sn-glycerol 3-phosphate => CDP-1,2-ditetradecanoylglycerol + Diphosphate  (cytosol)
   Genes: k141_28_41 or k141_3_3

148. Phosphatidate phosphatase (n-C14:0) (PAPA140)
   H2O + 1,2-ditetradecanoyl-sn-glycerol 3-phosphate => 1,2-Diacyl-sn-glycerol (ditetradecanoyl, n-C14:0) + Phosphate  (cytosol)
   Genes: k141_216_24

149. Diacylglycerol kinase (n-C14:0) (DAGK140)
   1,2-Diacyl-sn-glycerol (ditetradecanoyl, n-C14:0) + ATP => ADP + H+ + 1,2-ditetradecanoyl-sn-glycerol 3-phosphate  (cytosol)
   Genes: k141_209_18

150. CDP-Diacylglycerol pyrophostatase (n-C16:0) (CDAPPA160), EC 3.6.1.26
   CDP-1,2-dihexadecanoylglycerol + H2O => CMP + 2 H+ + 1,2-dihexadecanoyl-sn-glycerol 3-phosphate  (cytosol)
   Genes: k141_7_20

151. CDP-diacylglycerol synthetase (n-C16:0) (DASYN160), EC 2.7.7.41
   CTP + H+ + 1,2-dihexadecanoyl-sn-glycerol 3-phosphate => CDP-1,2-dihexadecanoylglycerol + Diphosphate  (cytosol)
   Genes: k141_28_41 or k141_3_3

152. Phosphatidate phosphatase (n-C16:0) (PAPA160), EC 3.1.3.4
   H2O + 1,2-dihexadecanoyl-sn-glycerol 3-phosphate => 1,2-Diacyl-sn-glycerol (dihexadecanoyl, n-C16:0) + Phosphate  (cytosol)
   Genes: k141_216_24

153. Diacylglycerol kinase (n-C16:0) (DAGK160), EC 2.7.1.107
   1,2-Diacyl-sn-glycerol (dihexadecanoyl, n-C16:0) + ATP => ADP + H+ + 1,2-dihexadecanoyl-sn-glycerol 3-phosphate  (cytosol)
   Genes: k141_169_5 or k141_209_18

154. CDP-Diacylglycerol pyrophostatase (n-C18:0) (CDAPPA180), EC 3.6.1.26
   CDP-1,2-dioctadecanoylglycerol + H2O => CMP + 2 H+ + 1,2-dioctadecanoyl-sn-glycerol 3-phosphate  (cytosol)
   Genes: k141_7_20

155. CDP-diacylglycerol synthetase (n-C18:0) (DASYN180), EC 2.7.7.41
   CTP + H+ + 1,2-dioctadecanoyl-sn-glycerol 3-phosphate => CDP-1,2-dioctadecanoylglycerol + Diphosphate  (cytosol)
   Genes: k141_28_41 or k141_3_3

156. Phosphatidate phosphatase (n-C18:0) (PAPA180)
   H2O + 1,2-dioctadecanoyl-sn-glycerol 3-phosphate => 1,2-Diacyl-sn-glycerol (dioctadecanoyl, n-C18:0) + Phosphate  (cytosol)
   Genes: k141_216_24

157. Diacylglycerol kinase (n-C18:0) (DAGK180)
   1,2-Diacyl-sn-glycerol (dioctadecanoyl, n-C18:0) + ATP => ADP + H+ + 1,2-dioctadecanoyl-sn-glycerol 3-phosphate  (cytosol)
   Genes: k141_209_18

158. CDP-Diacylglycerol pyrophostatase (n-C18:1) (CDAPPA181), EC 3.6.1.26
   CDP-1,2-dioctadec-11-enoylglycerol + H2O => CMP + 2 H+ + 1,2-dioctadec-11-enoyl-sn-glycerol 3-phosphate  (cytosol)
   Genes: k141_7_20

159. CDP-diacylglycerol synthetase (n-C18:1) (DASYN181), EC 2.7.7.41
   CTP + H+ + 1,2-dioctadec-11-enoyl-sn-glycerol 3-phosphate => CDP-1,2-dioctadec-11-enoylglycerol + Diphosphate  (cytosol)
   Genes: k141_28_41 or k141_3_3

160. Phosphatidate phosphatase (n-C18:1) (PAPA181)
   H2O + 1,2-dioctadec-11-enoyl-sn-glycerol 3-phosphate => 1,2-Diacyl-sn-glycerol (dioctadec-11-enoyl, n-C18:1) + Phosphate  (cytosol)
   Genes: k141_216_24

161. Diacylglycerol kinase (n-C18:1) (DAGK181)
   1,2-Diacyl-sn-glycerol (dioctadec-11-enoyl, n-C18:1) + ATP => ADP + H+ + 1,2-dioctadec-11-enoyl-sn-glycerol 3-phosphate  (cytosol)
   Genes: k141_209_18